. (ModelSEED/MicrobiomeNotebooks): Vitamin B6 metabolism
Organism: an organism or community that the file does not name
10 reactions and 7 genes.
The model file names no subsystems; reactions are grouped by the subsystem or pathway that their identifiers have in BiGG, VMH, KEGG or MetaCyc, so a group may be only a fragment of its pathway.

- 1-deoxy-D-xylulose5-phosphate + 3-Amino-2-oxopropyl phosphate → 2 H2O + Phosphate + H+ + Pyridoxine phosphate in the cytosol. pyridoxine 5'-phosphate synthase (EC 2.6.99.2), encoded by NCJBIN_02805.
- O2 + Pyridoxine phosphate → Pyridoxal phosphate + H2O2 in the cytosol. Pyridoxine 5-phosphate:oxygen oxidoreductase (deaminating) (EC 1.4.3.5), encoded by NCJBIN_16795.
- NAD + 4-(Phosphonooxy)-threonine ⇌ NADH + H+ + 2-Amino-3-oxo-4-phosphonooxybutyrate in the cytosol. NAD-dependent threonine 4-phosphate dehydrogenase (EC 1.1.1.262), encoded by NCJBIN_14885.
- NAD + 4-Phosphoerythronate ⇌ NADH + H+ + 2-Oxo-3-hydroxy-4-phosphobutanoate in the cytosol. 4-phospho-D-erythronate:NAD+ 2-oxidoreductase (EC 1.1.1.290), encoded by NCJBIN_05975.
- 2-Oxoglutarate + 4-(Phosphonooxy)-threonine ⇌ L-Glutamate + 2-Oxo-3-hydroxy-4-phosphobutanoate in the cytosol. O-Phospho-4-hydroxy-L-threonine:2-oxoglutarate aminotransferase (EC 2.6.1.52), encoded by NCJBIN_19025.
- ATP + Pyridoxal → ADP + Pyridoxal phosphate + H+ in the cytosol. ATP:pyridoxal 5'-phosphotransferase (EC 2.7.1.35), encoded by NCJBIN_05345.
- H2O + 4-(Phosphonooxy)-threonine → Phosphate + 4-Hydroxy-L-threonine in the cytosol. O-Phospho-4-hydroxy-L-threonine phospho-lyase (adding water) (EC 4.2.3.1), encoded by NCJBIN_12020.
- ATP + Pyridoxol → ADP + H+ + Pyridoxine phosphate in the cytosol. ATP:pyridoxine 5'-phosphotransferase (EC 2.7.1.-, 2.7.1.35), encoded by NCJBIN_05345.
- ATP + PM → ADP + H+ + Pyridoxamine phosphate in the cytosol. ATP:pyridoxal 5'-phosphotransferase (EC 2.7.1.35), encoded by NCJBIN_05345.
- H2O + O2 + Pyridoxamine phosphate → NH3 + Pyridoxal phosphate + H2O2 in the cytosol. Pyridoxamine-5'-phosphate:oxygen oxidoreductase (deaminating) (EC 1.4.3.5), encoded by NCJBIN_16795.

Genes: NCJBIN_02805, NCJBIN_16795, NCJBIN_14885, NCJBIN_05975, NCJBIN_05345, NCJBIN_12020, NCJBIN_19025